# Biosynthesis of secondary metabolites - Lipotes vexillifer (Yangtze River dolphin) (part 1 of 3)
KEGG pathway lve01110
Organism: Lipotes vexillifer (Yangtze River dolphin) (Eukaryotes > Animals > Mammals > Artiodactyla)
Genes are placed on KEGG's reference pathway by orthology. The organism may not use every step.
Class: Pathway map

Heme biosynthesis, animals and fungi, glycine => heme (module M00868, complete in this genome)
1. Glycine <=> 5-Aminolevulinate. Succinyl-CoA + Glycine <=> 5-Aminolevulinate + CoA + CO2 (R00830, EC 2.3.1.37). Catalysed by 5-aminolevulinate synthase: ALAS2 (103072141), ALAS1 (103084400).
2. 5-Aminolevulinate <=> Porphobilinogen. 2 5-Aminolevulinate <=> Porphobilinogen + 2 H2O (R00036, EC 4.2.1.24). Catalysed by porphobilinogen synthase: ALAD (103082907).
3. Porphobilinogen <=> Hydroxymethylbilane. 4 Porphobilinogen + H2O <=> Hydroxymethylbilane + 4 Ammonia (R00084, EC 2.5.1.61). Catalysed by hydroxymethylbilane synthase: HMBS (103085243).
4. Hydroxymethylbilane <=> Uroporphyrinogen III. Hydroxymethylbilane <=> Uroporphyrinogen III + H2O (R03165, EC 4.2.1.75). Catalysed by uroporphyrinogen-III synthase: UROS (103070979), 103086247.
5. Uroporphyrinogen III <=> Coproporphyrinogen III. Uroporphyrinogen III <=> Coproporphyrinogen III + 4 CO2 (R03197, EC 4.1.1.37). Catalysed by uroporphyrinogen decarboxylase: UROD (103073474).
6. Coproporphyrinogen III <=> Protoporphyrinogen IX. Coproporphyrinogen III + Oxygen <=> Protoporphyrinogen IX + 2 CO2 + 2 H2O (R03220, EC 1.3.3.3). Catalysed by coproporphyrinogen III oxidase: CPOX (103079414).
7. Protoporphyrinogen IX <=> Protoporphyrin. Protoporphyrinogen IX + 3 Oxygen <=> Protoporphyrin + 3 Hydrogen peroxide (R03222, EC 1.3.3.4). Catalysed by protoporphyrinogen/coproporphyrinogen III oxidase: PPOX (103084370).
8. Protoporphyrin <=> Heme. Protoporphyrin + Fe2+ <=> Heme + 2 H+ (R00310, EC 4.98.1.1). Catalysed by protoporphyrin/coproporphyrin ferrochelatase: FECH (103079998).

C5 isoprenoid biosynthesis, mevalonate pathway (module M00095, complete in this genome)
1. Acetyl-CoA <=> Acetoacetyl-CoA. 2 Acetyl-CoA <=> CoA + Acetoacetyl-CoA (R00238, EC 2.3.1.16, 2.3.1.9). Catalysed by acetyl-CoA C-acetyltransferase: ACAT1 (103069776), ACAT2 (103091665); acetyl-CoA acyltransferase 2: ACAA2 (103089821); acetyl-CoA acyltransferase: HADHB (103086899); acetyl-CoA acyltransferase 1: ACAA1 (103088661).
2. Acetoacetyl-CoA + Acetyl-CoA <=> (S)-3-Hydroxy-3-methylglutaryl-CoA. (S)-3-Hydroxy-3-methylglutaryl-CoA + CoA <=> Acetyl-CoA + H2O + Acetoacetyl-CoA (R01978, EC 2.3.3.10). Catalysed by hydroxymethylglutaryl-CoA synthase: HMGCS2 (103084689), HMGCS1 (103086005).
3. (S)-3-Hydroxy-3-methylglutaryl-CoA <=> (R)-Mevalonate. (R)-Mevalonate + CoA + 2 NADP+ <=> (S)-3-Hydroxy-3-methylglutaryl-CoA + 2 NADPH + 2 H+ (R02082, EC 1.1.1.34). Catalysed by hydroxymethylglutaryl-CoA reductase (NADPH): HMGCR (103081068).
4. (R)-Mevalonate <=> (R)-5-Phosphomevalonate. ATP + (R)-Mevalonate <=> ADP + (R)-5-Phosphomevalonate (R02245, EC 2.7.1.36). Catalysed by mevalonate kinase: MVK (103089045).
5. (R)-5-Phosphomevalonate <=> (R)-5-Diphosphomevalonate. ATP + (R)-5-Phosphomevalonate <=> ADP + (R)-5-Diphosphomevalonate (R03245, EC 2.7.4.2). Catalysed by phosphomevalonate kinase: PMVK (103076280).
6. (R)-5-Diphosphomevalonate <=> Isopentenyl diphosphate. ATP + (R)-5-Diphosphomevalonate <=> ADP + Orthophosphate + Isopentenyl diphosphate + CO2 (R01121, EC 4.1.1.33). Catalysed by diphosphomevalonate decarboxylase: MVD (103090803).
7. Isopentenyl diphosphate <=> Dimethylallyl diphosphate (R01123, EC 5.3.3.2). Catalysed by isopentenyl-diphosphate Delta-isomerase: IDI1 (103069484).

C10-C20 isoprenoid biosynthesis, non-plant eukaryotes (module M00367, complete in this genome)
1. Dimethylallyl diphosphate + Isopentenyl diphosphate <=> Geranyl diphosphate. Dimethylallyl diphosphate + Isopentenyl diphosphate <=> Diphosphate + Geranyl diphosphate (R01658, EC 2.5.1.1). Catalysed by farnesyl diphosphate synthase: FDPS (103088735); geranylgeranyl diphosphate synthase, type III: GGPS1 (103083669).
2. Geranyl diphosphate + Isopentenyl diphosphate <=> trans,trans-Farnesyl diphosphate. Geranyl diphosphate + Isopentenyl diphosphate <=> Diphosphate + trans,trans-Farnesyl diphosphate (R02003, EC 2.5.1.10). Catalysed by farnesyl diphosphate synthase: FDPS; geranylgeranyl diphosphate synthase, type III: GGPS1.
3. trans,trans-Farnesyl diphosphate + Isopentenyl diphosphate <=> Geranylgeranyl diphosphate. trans,trans-Farnesyl diphosphate + Isopentenyl diphosphate <=> Diphosphate + Geranylgeranyl diphosphate (R02061, EC 2.5.1.29). Catalysed by geranylgeranyl diphosphate synthase, type III: GGPS1.

Ergocalciferol biosynthesis, FPP => ergosterol/ergocalciferol (module M00102, partly present)
1. trans,trans-Farnesyl diphosphate <=> Presqualene diphosphate. 2 trans,trans-Farnesyl diphosphate <=> Diphosphate + Presqualene diphosphate (R00702, EC 2.5.1.21). Catalysed by farnesyl-diphosphate farnesyltransferase: FDFT1 (103090735).
2. Presqualene diphosphate <=> Squalene. Presqualene diphosphate + NADPH + H+ <=> Diphosphate + Squalene + NADP+ (R02872, EC 2.5.1.21). Catalysed by farnesyl-diphosphate farnesyltransferase: FDFT1.
3. Squalene <=> (S)-2,3-Epoxysqualene. Squalene + Oxygen + [Reduced NADPH---hemoprotein reductase] <=> (S)-2,3-Epoxysqualene + [Oxidized NADPH---hemoprotein reductase] + H2O (R02874, EC 1.14.14.17). Catalysed by squalene monooxygenase: SQLE (103088551).
4. (S)-2,3-Epoxysqualene <=> Lanosterol (R03199, EC 5.4.99.7). Catalysed by lanosterol synthase: LSS (103077252).
5. Lanosterol <=> 4,4-Dimethyl-5alpha-cholesta-8,14,24-trien-3beta-ol. Lanosterol + 3 [Reduced NADPH---hemoprotein reductase] + 3 Oxygen <=> 4,4-Dimethyl-5alpha-cholesta-8,14,24-trien-3beta-ol + Formate + 3 [Oxidized NADPH---hemoprotein reductase] + 4 H2O (R05640, EC 1.14.14.154). Catalysed by sterol 14alpha-demethylase: CYP51A1 (103083607).
6. 4,4-Dimethyl-5alpha-cholesta-8,14,24-trien-3beta-ol <=> 14-Demethyllanosterol. 14-Demethyllanosterol + NADP+ <=> 4,4-Dimethyl-5alpha-cholesta-8,14,24-trien-3beta-ol + NADPH + H+ (R05639, EC 1.3.1.70). Catalysed by Delta14-sterol reductase: TM7SF2 (103070851); Delta14-sterol reductase (lamin-B receptor): LBR (103074870).
7. 14-Demethyllanosterol <=> 4alpha-Methylzymosterol-4-carboxylate. 14-Demethyllanosterol + 6 Ferrocytochrome b5 + 3 Oxygen + 6 H+ <=> 4alpha-Methylzymosterol-4-carboxylate + 6 Ferricytochrome b5 + 4 H2O (R07509, EC 1.14.18.9). Catalysed by methylsterol monooxygenase: MSMO1 (103089686).
8. 4alpha-Methylzymosterol-4-carboxylate <=> 3-Keto-4-methylzymosterol. 4alpha-Methylzymosterol-4-carboxylate + NADP+ <=> 3-Keto-4-methylzymosterol + NADPH + H+ + CO2 (R07494, EC 1.1.1.170). Catalysed by sterol-4alpha-carboxylate 3-dehydrogenase (decarboxylating): NSDHL (103087463).
9. 3-Keto-4-methylzymosterol <=> 4alpha-Methylzymosterol. 3-Keto-4-methylzymosterol + NADPH + H+ <=> 4alpha-Methylzymosterol + NADP+ (R07495, EC 1.1.1.270). Catalysed by 17beta-estradiol 17-dehydrogenase / 3beta-hydroxysteroid 3-dehydrogenase: HSD17B7 (103084050).
10. 4alpha-Methylzymosterol <=> 4alpha-Carboxy-5alpha-cholesta-8,24-dien-3beta-ol. 4alpha-Methylzymosterol + 6 Ferrocytochrome b5 + 3 Oxygen + 6 H+ <=> 4alpha-Carboxy-5alpha-cholesta-8,24-dien-3beta-ol + 6 Ferricytochrome b5 + 4 H2O (R12403, EC 1.14.18.9). Catalysed by methylsterol monooxygenase: MSMO1.
11. 4alpha-Carboxy-5alpha-cholesta-8,24-dien-3beta-ol <=> Zymosterone. 4alpha-Carboxy-5alpha-cholesta-8,24-dien-3beta-ol + NADP+ <=> Zymosterone + NADPH + H+ + CO2 (R12404, EC 1.1.1.170). Catalysed by sterol-4alpha-carboxylate 3-dehydrogenase (decarboxylating): NSDHL.
12. Zymosterone <=> Zymosterol. Zymosterone + NADPH + H+ <=> Zymosterol + NADP+ (R12405, EC 1.1.1.270). Catalysed by 17beta-estradiol 17-dehydrogenase / 3beta-hydroxysteroid 3-dehydrogenase: HSD17B7.
13. Zymosterol <=> Fecosterol. Reaction R04427. No gene is listed for this step.
14. Fecosterol => Episterol. Reaction R07497. No gene is listed for this step.
15. Episterol <=> 5-Dehydroepisterol. Episterol + 2 Ferrocytochrome b5 + Oxygen + 2 H+ <=> 5-Dehydroepisterol + 2 Ferricytochrome b5 + 2 H2O (R07491, EC 1.14.19.20). Catalysed by Delta7-sterol 5-desaturase: SC5D (103083016).
16. 5-Dehydroepisterol <=> Ergosta-5,7,22,24(28)-tetraen-3beta-ol. Reaction R07506. No gene is listed for this step.
17. Ergosta-5,7,22,24(28)-tetraen-3beta-ol <=> Ergosterol. Reaction R05641. No gene is listed for this step.
18. Ergosterol => Vitamin D2. Ergosterol + hn <=> Vitamin D2 (R03677). Non-enzymatic.

Photorespiration (module M00532, partly present)
1. D-Ribulose 1,5-bisphosphate <=> 2-Phosphoglycolate + 3-Phospho-D-glycerate. Reaction R03140. No gene is listed for this step.
2. 2-Phosphoglycolate <=> Glycolate. 2-Phosphoglycolate + H2O <=> Glycolate + Orthophosphate (R01334, EC 3.1.3.18). Catalysed by phosphoglycolate phosphatase: PGP (103074773).
3. Glycolate + Oxygen <=> Glyoxylate + Hydrogen peroxide (R00475, EC 1.1.3.15). Catalysed by (S)-2-hydroxy-acid oxidase: HAO1 (103077020), HAO2 (103082766).
4. Hydrogen peroxide <=> Oxygen. 2 Hydrogen peroxide <=> Oxygen + 2 H2O (R00009, EC 1.11.1.6). Catalysed by catalase: CAT (103076772).
5. From the product of step 3: Glyoxylate + L-Glutamate <=> 2-Oxoglutarate + Glycine. Glycine + 2-Oxoglutarate <=> Glyoxylate + L-Glutamate (R00372, EC 2.6.1.44). Catalysed by alanine-glyoxylate transaminase / (R)-3-amino-2-methylpropionate-pyruvate transaminase: AGXT2 (103080731); alanine-glyoxylate transaminase / serine-glyoxylate transaminase / serine-pyruvate transaminase: AGXT (103081833).
  Alternative to step 5: Glyoxylate => Glycine. L-Alanine + Glyoxylate <=> Pyruvate + Glycine (R00369, EC 2.6.1.44). Catalysed by alanine-glyoxylate transaminase / (R)-3-amino-2-methylpropionate-pyruvate transaminase: AGXT2; alanine-glyoxylate transaminase / serine-glyoxylate transaminase / serine-pyruvate transaminase: AGXT.
6. Glycine <=> L-Serine. 5,10-Methylenetetrahydrofolate + Glycine + H2O <=> Tetrahydrofolate + L-Serine (R00945, EC 2.1.2.1). Catalysed by glycine hydroxymethyltransferase: SHMT2 (103072453), SHMT1 (103076407).
7. L-Serine + Glyoxylate <=> Hydroxypyruvate + Glycine (R00588, EC 2.6.1.45). Catalysed by alanine-glyoxylate transaminase / serine-glyoxylate transaminase / serine-pyruvate transaminase: AGXT.
8. Hydroxypyruvate <=> D-Glycerate. D-Glycerate + NAD+ <=> Hydroxypyruvate + NADH + H+ (R01388, EC 1.1.1.81). Catalysed by glyoxylate/hydroxypyruvate reductase: GRHPR (103071384). Alternatively: D-Glycerate + NADP+ <=> Hydroxypyruvate + NADPH + H+ (R01392, EC 1.1.1.79, 1.1.1.81). Catalysed by glyoxylate/hydroxypyruvate reductase: GRHPR.
9. D-Glycerate <=> 3-Phospho-D-glycerate. Reaction R01514. No gene is listed for this step.
10. From the product of step 7: Glycine <=> Ammonia. Glycine + Tetrahydrofolate + NAD+ <=> 5,10-Methylenetetrahydrofolate + Ammonia + CO2 + NADH + H+ (R01221, EC 1.4.1.27). Catalysed by glycine cleavage system P protein (glycine dehydrogenase): GLDC (103077978); dihydrolipoyl dehydrogenase: DLD (103072028); glycine cleavage system T protein (aminomethyltransferase): AMT (103075868); glycine cleavage system H protein: 103069940, 103079520.

Ornithine-ammonia cycle (module M00978, partly present)
1. Ammonia <=> L-Glutamine. ATP + L-Glutamate + Ammonia <=> ADP + Orthophosphate + L-Glutamine (R00253, EC 6.3.1.2). Catalysed by glutamine synthetase: GLUL (103069050).
2. L-Glutamine <=> Carbamoyl phosphate. 2 ATP + L-Glutamine + HCO3- + H2O <=> 2 ADP + Orthophosphate + L-Glutamate + Carbamoyl phosphate (R00575, EC 6.3.5.5). Catalysed by carbamoyl-phosphate synthase / aspartate carbamoyltransferase / dihydroorotase: CAD (103070440).
3. Carbamoyl phosphate <=> L-Citrulline. Carbamoyl phosphate + L-Ornithine <=> Orthophosphate + L-Citrulline (R01398, EC 2.1.3.3). Catalysed by ornithine carbamoyltransferase: OTC (103080473).
4. L-Citrulline <=> N-(L-Arginino)succinate. ATP + L-Citrulline + L-Aspartate <=> AMP + Diphosphate + N-(L-Arginino)succinate (R01954, EC 6.3.4.5). Catalysed by argininosuccinate synthase: ASS1 (103073115).
5. N-(L-Arginino)succinate <=> L-Arginine. N-(L-Arginino)succinate <=> Fumarate + L-Arginine (R01086, EC 4.3.2.1). Catalysed by argininosuccinate lyase: ASL (103090292).
6. L-Arginine <=> CO2 + Ammonia. Reaction R13308. No gene is listed for this step.

Glyoxylate cycle (module M00012, partly present)
1. Acetyl-CoA + Oxaloacetate <=> Citrate. Citrate + CoA <=> Acetyl-CoA + H2O + Oxaloacetate (R00351, EC 2.3.3.1). Catalysed by citrate synthase: CS (103083001).
2. Citrate <=> cis-Aconitate. Citrate <=> cis-Aconitate + H2O (R01325, EC 4.2.1.3). Catalysed by aconitate hydratase: ACO2 (103076808), ACO1 (103083353).
3. cis-Aconitate <=> Isocitrate. Isocitrate <=> cis-Aconitate + H2O (R01900, EC 4.2.1.3). Catalysed by aconitate hydratase: ACO2, ACO1.
4. Isocitrate <=> Glyoxylate. Reaction R00479. No gene is listed for this step.
5. Acetyl-CoA + Glyoxylate => (S)-Malate. Reaction R00472 or R00473 then R10612. No gene is listed for this step.
6. (S)-Malate <=> Oxaloacetate. (S)-Malate + NAD+ <=> Oxaloacetate + NADH + H+ (R00342, EC 1.1.1.37). Catalysed by malate dehydrogenase: MDH1 (103076659); malate dehydrogenase: MDH2 (103084096).

Further reactions
  Obtusifoliol <=> 4alpha-Methyl-5alpha-ergosta-8,14,24(28)-trien-3beta-ol. Obtusifoliol + 3 [Reduced NADPH---hemoprotein reductase] + 3 Oxygen <=> 4alpha-Methyl-5alpha-ergosta-8,14,24(28)-trien-3beta-ol + Formate + 3 [Oxidized NADPH---hemoprotein reductase] + 4 H2O (R05731, EC 1.14.14.154). Catalysed by sterol 14alpha-demethylase: CYP51A1.
  4alpha-Methyl-5alpha-ergosta-8,14,24(28)-trien-3beta-ol <=> 4alpha-Methylfecosterol. 4alpha-Methyl-5alpha-ergosta-8,14,24(28)-trien-3beta-ol + NADPH + H+ <=> 4alpha-Methylfecosterol + NADP+ (R07483, EC 1.3.1.70). Catalysed by Delta14-sterol reductase: TM7SF2.
  4alpha-Methylfecosterol <=> 24-Methylenelophenol (R07484, EC 5.3.3.5). Catalysed by cholestenol Delta-isomerase: EBP (103072192).
  Delta7-Avenasterol <=> 5-Dehydroavenasterol. Delta7-Avenasterol + 2 Ferrocytochrome b5 + Oxygen + 2 H+ <=> 5-Dehydroavenasterol + 2 Ferricytochrome b5 + 2 H2O (R07486, EC 1.14.19.20). Catalysed by Delta7-sterol 5-desaturase: SC5D.
  5-Dehydroavenasterol <=> Isofucosterol (R07487, EC 1.3.1.21). Catalysed by 7-dehydrocholesterol reductase: DHCR7 (103089128).
  Isofucosterol <=> beta-Sitosterol. Isofucosterol + NADPH + H+ <=> beta-Sitosterol + NADP+ (R07488, EC 1.3.1.-). Catalysed by Delta24-sterol reductase: DHCR24 (103074307).
  5-Dehydroepisterol <=> 24-Methylenecholesterol (R07492, EC 1.3.1.21). Catalysed by 7-dehydrocholesterol reductase: DHCR7.
  24-Methylenecholesterol <=> Campesterol. 24-Methylenecholesterol + NADPH + H+ <=> Campesterol + NADP+ (R07493, EC 1.3.1.-). Catalysed by Delta24-sterol reductase: DHCR24.
  OPC8-CoA <=> trans-2-Enoyl-OPC8-CoA. OPC8-CoA + FAD <=> trans-2-Enoyl-OPC8-CoA + FADH2 (R07888, EC 1.3.3.6). Catalysed by acyl-CoA oxidase: ACOX1 (103074495), ACOX3 (103089784).
  3-Oxo-OPC8-CoA <=> OPC6-CoA. OPC6-CoA + Acetyl-CoA <=> CoA + 3-Oxo-OPC8-CoA (R07891, EC 2.3.1.16). Catalysed by acetyl-CoA acyltransferase 1: ACAA1.
  OPC6-CoA <=> trans-2-Enoyl-OPC6-CoA. OPC6-CoA + FAD <=> trans-2-Enoyl-OPC6-CoA + FADH2 (R07892, EC 1.3.3.6). Catalysed by acyl-CoA oxidase: ACOX1, ACOX3.
  3-Oxo-OPC6-CoA <=> OPC4-CoA. OPC4-CoA + Acetyl-CoA <=> CoA + 3-Oxo-OPC6-CoA (R07895, EC 2.3.1.16). Catalysed by acetyl-CoA acyltransferase 1: ACAA1.
  OPC4-CoA <=> trans-2-Enoyl-OPC4-CoA. OPC4-CoA + FAD <=> trans-2-Enoyl-OPC4-CoA + FADH2 (R07896, EC 1.3.3.6). Catalysed by acyl-CoA oxidase: ACOX1, ACOX3.
  3-Oxo-OPC4-CoA <=> (+)-7-Isojasmonic acid CoA. (+)-7-Isojasmonic acid CoA + Acetyl-CoA <=> CoA + 3-Oxo-OPC4-CoA (R07899, EC 2.3.1.16). Catalysed by acetyl-CoA acyltransferase 1: ACAA1.
  3-Methyl-2-oxobutanoic acid <=> L-Valine. L-Valine + 2-Oxoglutarate <=> 3-Methyl-2-oxobutanoic acid + L-Glutamate (R01214, EC 2.6.1.42). Catalysed by branched-chain amino acid aminotransferase: BCAT1 (103075769), BCAT2 (103082239).
  (S)-3-Methyl-2-oxopentanoic acid <=> L-Isoleucine. L-Isoleucine + 2-Oxoglutarate <=> (S)-3-Methyl-2-oxopentanoic acid + L-Glutamate (R02199, EC 2.6.1.42). Catalysed by branched-chain amino acid aminotransferase: BCAT1, BCAT2.
  L-Glutamate <=> L-Glutamyl-tRNA(Glu). tRNA(Glu) + L-Glutamate + ATP <=> L-Glutamyl-tRNA(Glu) + Diphosphate + AMP (R05578, EC 6.1.1.17). Catalysed by glutamyl-tRNA synthetase: EARS2 (103088961); bifunctional glutamyl/prolyl-tRNA synthetase: EPRS1 (103086170).
  FMN <=> FAD. ATP + FMN <=> Diphosphate + FAD (R00161, EC 2.7.7.2). Catalysed by FAD synthetase: FLAD1 (103074144).
  4-Hydroxybenzoate + all-trans-Polyprenyl diphosphate <=> 4-Hydroxy-3-polyprenylbenzoate. all-trans-Polyprenyl diphosphate + 4-Hydroxybenzoate <=> 4-Hydroxy-3-polyprenylbenzoate + Diphosphate (R05000, EC 2.5.1.39). Catalysed by 4-hydroxybenzoate polyprenyltransferase: 103072505, COQ2 (103084815).
  2-Methoxy-6-all-trans-polyprenyl-1,4-benzoquinol <=> 5-Methoxy-2-methyl-3-(all-trans-polyprenyl)benzene-1,4-diol. S-Adenosyl-L-methionine + 2-Methoxy-6-all-trans-polyprenyl-1,4-benzoquinol <=> S-Adenosyl-L-homocysteine + 5-Methoxy-2-methyl-3-(all-trans-polyprenyl)benzene-1,4-diol (R09737, EC 2.1.1.201). Catalysed by 2-methoxy-6-polyprenyl-1,4-benzoquinol methylase: COQ5 (103081820).
  5-Methoxy-2-methyl-3-(all-trans-polyprenyl)benzene-1,4-diol <=> 3-Demethylubiquinol. 5-Methoxy-2-methyl-3-(all-trans-polyprenyl)benzene-1,4-diol + Reduced acceptor + Oxygen <=> 3-Demethylubiquinol + Acceptor + H2O (R12067, EC 1.14.99.60). Catalysed by 3-demethoxyubiquinol 3-hydroxylase: COQ7 (103091245).
  D-Fructose 6-phosphate <=> D-Mannose 6-phosphate. D-Mannose 6-phosphate <=> D-Fructose 6-phosphate (R00772, EC 5.3.1.8). Catalysed by mannose-6-phosphate isomerase: MPI (103073342).
  D-Mannose 6-phosphate <=> D-Mannose 1-phosphate (R01818, EC 5.4.2.8). Catalysed by phosphomannomutase: PMM2 (103074849), PMM1 (103075829).
  D-Mannose 1-phosphate <=> GDP-mannose. GTP + D-Mannose 1-phosphate <=> Diphosphate + GDP-mannose (R00885, EC 2.7.7.13). Catalysed by mannose-1-phosphate guanylyltransferase: GMPPA (103070494), GMPPB (103079153).
  L-Galactose <=> L-Galactono-1,4-lactone. L-Galactose + NAD+ <=> L-Galactono-1,4-lactone + NADH + H+ (R07675, EC 1.1.1.122). Catalysed by D-threo-aldose 1-dehydrogenase: HSD17B14 (103082521).
  L-Methionine <=> S-Adenosyl-L-methionine. Orthophosphate + Diphosphate + S-Adenosyl-L-methionine <=> ATP + L-Methionine + H2O (R00177, EC 2.5.1.6). Catalysed by S-adenosylmethionine synthetase: MAT2B (103082127), MAT1A (103088315), MAT2A (103089943).
  L-Tryptophan <=> Tryptamine. L-Tryptophan <=> Tryptamine + CO2 (R00685, EC 4.1.1.105, 4.1.1.28). Catalysed by aromatic-L-amino-acid/L-tryptophan decarboxylase: DDC (103080634).
  Amylose <=> Starch (R02110, EC 2.4.1.18). Catalysed by 1,4-alpha-glucan branching enzyme: GBE1 (103072723).
  L-Aspartate <=> beta-Alanine. L-Aspartate <=> beta-Alanine + CO2 (R00489, EC 4.1.1.11, 4.1.1.15). Catalysed by glutamate decarboxylase: GAD1 (103075027), GAD2 (103086675); sulfinoalanine decarboxylase / aspartate 1-decarboxylase: GADL1 (103076991), CSAD (103078140).
  dTDP-glucose <=> dTDP-4-oxo-6-deoxy-D-glucose. dTDP-glucose <=> dTDP-4-oxo-6-deoxy-D-glucose + H2O (R06513, EC 4.2.1.46). Catalysed by dTDP-glucose 4,6-dehydratase: TGDS (103070199).
  Phenylpyruvate <=> L-Phenylalanine. L-Phenylalanine + 2-Oxoglutarate <=> Phenylpyruvate + L-Glutamate (R00694, EC 2.6.1.1, 2.6.1.5). Catalysed by tyrosine aminotransferase: TAT (103088482); aspartate aminotransferase, cytoplasmic: GOT1L1 (103074183), GOT1 (103081202); aspartate aminotransferase, mitochondrial: GOT2 (103079267).
  24-Methylenecholesterol <=> 24-epi-Campesterol. 24-Methylenecholesterol + NADPH + H+ <=> 24-epi-Campesterol + NADP+ (R11096, EC 1.3.1.-). Catalysed by Delta24-sterol reductase: DHCR24.
  trans,trans-Farnesyl diphosphate <=> ditrans,polycis-Polyprenyl diphosphate. trans,trans-Farnesyl diphosphate + n Isopentenyl diphosphate <=> ditrans,polycis-Polyprenyl diphosphate + n Diphosphate (R05556, EC 2.5.1.87). Catalysed by ditrans,polycis-polyprenyl diphosphate synthase: DHDDS (103088197); dehydrodolichyl diphosphate syntase complex subunit NUS1: NUS1 (103082209).
  trans,trans-Farnesyl diphosphate <=> all-trans-Decaprenyl diphosphate. trans,trans-Farnesyl diphosphate + 7 Isopentenyl diphosphate <=> all-trans-Decaprenyl diphosphate + 7 Diphosphate (R09249, EC 2.5.1.91). Catalysed by decaprenyl-diphosphate synthase subunit 1: PDSS1 (103080757); decaprenyl-diphosphate synthase subunit 2: PDSS2 (103081626).
  trans,trans-Farnesyl diphosphate <=> S-Farnesyl protein. trans,trans-Farnesyl diphosphate + Protein-cysteine <=> S-Farnesyl protein + Diphosphate (R09844, EC 2.5.1.58). Catalysed by protein farnesyltransferase subunit beta: FNTB (103074104); protein farnesyltransferase/geranylgeranyltransferase type-1 subunit alpha: FNTA (103085981).
  S-Farnesyl protein <=> Protein C-terminal S-farnesyl-L-cysteine. S-Farnesyl protein + H2O <=> Protein C-terminal S-farnesyl-L-cysteine + Peptide (R09845, EC 3.4.24.84). Catalysed by STE24 endopeptidase: ZMPSTE24 (103083759); intramembrane prenyl-peptidase: RCE1 (103070485).
  Protein C-terminal S-farnesyl-L-cysteine <=> Protein C-terminal S-farnesyl-L-cysteine methyl ester. S-Adenosyl-L-methionine + Protein C-terminal S-farnesyl-L-cysteine <=> S-Adenosyl-L-homocysteine + Protein C-terminal S-farnesyl-L-cysteine methyl ester (R04496, EC 2.1.1.100). Catalysed by protein-S-isoprenylcysteine O-methyltransferase: ICMT (103075548).
  Farnesylcysteine <=> 2-trans,6-trans-Farnesal. Farnesylcysteine + Oxygen + H2O <=> 2-trans,6-trans-Farnesal + L-Cysteine + Hydrogen peroxide (R09562, EC 1.8.3.5, 1.8.3.6). Catalysed by prenylcysteine oxidase / farnesylcysteine lyase: PCYOX1 (103091374).
  Lanosterol <=> 4,4-Dimethyl-5alpha-cholesta-8,14,24-trien-3beta-ol. Lanosterol + 6 Reduced ferredoxin + 6 H+ + 3 Oxygen <=> 4,4-Dimethyl-5alpha-cholesta-8,14,24-trien-3beta-ol + Formate + 6 Oxidized ferredoxin + 4 H2O (R12323, EC 1.14.15.36). Catalysed by sterol 14alpha-demethylase: CYP51A1.
  Zymosterol <=> 5alpha-Cholest-8-en-3beta-ol. Zymosterol + NADPH + H+ <=> 5alpha-Cholest-8-en-3beta-ol + NADP+ (R07498, EC 1.3.1.72). Catalysed by Delta24-sterol reductase: DHCR24.
  Acyl-carrier protein + Malonyl-CoA <=> Malonyl-[acyl-carrier protein]. Malonyl-CoA + Acyl-carrier protein <=> CoA + Malonyl-[acyl-carrier protein] (R01626, EC 2.3.1.39). Catalysed by [acyl-carrier-protein] S-malonyltransferase: MCAT (103087079).
  Acetyl-CoA + Oxaloacetate <=> Citrate. ATP + Citrate + CoA <=> ADP + Orthophosphate + Acetyl-CoA + Oxaloacetate (R00352, EC 2.3.3.8). Catalysed by ATP citrate (pro-S)-lyase: ACLY (103077497).
  Acetyl-CoA <=> Malonyl-CoA. ATP + Acetyl-CoA + HCO3- <=> ADP + Orthophosphate + Malonyl-CoA (R00742, EC 6.4.1.2). Catalysed by acetyl-CoA carboxylase / biotin carboxylase 2: ACACB (103089998); acetyl-CoA carboxylase / biotin carboxylase 1: ACACA (103091411).
  Acetaldehyde <=> Acetate. Acetaldehyde + NAD+ + H2O <=> Acetate + NADH + H+ (R00710, EC 1.2.1.3). Catalysed by aldehyde dehydrogenase (NAD+): ALDH1B1 (103074413), ALDH2 (103075877), ALDH3A2 (103083613), ALDH16A1 (103091039); aldehyde dehydrogenase family 9 member A1: ALDH9A1 (103080404); aldehyde dehydrogenase family 7 member A1: ALDH7A1 (103087111).
  Acetate <=> Acetyl-CoA. ATP + Acetate + CoA <=> AMP + Diphosphate + Acetyl-CoA (R00235, EC 6.2.1.1). Catalysed by acetyl-CoA synthetase: ACSS1 (103073290), ACSS2 (103086968).
  Propanoyl-CoA + Acetyl-CoA <=> 2-Methylacetoacetyl-CoA. Propanoyl-CoA + Acetyl-CoA <=> CoA + 2-Methylacetoacetyl-CoA (R00927, EC 2.3.1.16). Catalysed by acetyl-CoA acyltransferase 2: ACAA2; acetyl-CoA acyltransferase: HADHB; acetyl-CoA acyltransferase 1: ACAA1.
  cis-beta-D-Glucosyl-2-hydroxycinnamate <=> cis-2-Hydroxycinnamate. cis-beta-D-Glucosyl-2-hydroxycinnamate + H2O <=> cis-2-Hydroxycinnamate + D-Glucose (R04998, EC 3.2.1.21). Catalysed by beta-glucosidase: 103080649.
  Acetaldehyde <=> Acetate. Acetaldehyde + NADP+ + H2O <=> Acetate + NADPH + H+ (R00711, EC 1.2.1.5). Catalysed by aldehyde dehydrogenase (NAD(P)+): ALDH3B1 (103068962), ALDH3B2 (103078726), ALDH3A1 (103083340).
  Very-long-chain acyl-CoA + Malonyl-CoA <=> Very-long-chain 3-oxoacyl-CoA. Very-long-chain acyl-CoA + Malonyl-CoA <=> Very-long-chain 3-oxoacyl-CoA + CO2 + CoA (R10825, EC 2.3.1.199). Catalysed by elongation of very long chain fatty acids protein 6: ELOVL6 (103073053); elongation of very long chain fatty acids protein 2: ELOVL2 (103085369); elongation of very long chain fatty acids protein 5: ELOVL5 (103086524); elongation of very long chain fatty acids protein 1: ELOVL1 (103080456); elongation of very long chain fatty acids protein 3: ELOVL3 (103075618); elongation of very long chain fatty acids protein 4: ELOVL4 (103083406); elongation of very long chain fatty acids protein 7: ELOVL7 (103079296).
  Malonyl-CoA <=> Dodecanoyl-[acyl-carrier protein]. Malonyl-CoA + Acetyl-CoA <=> Dodecanoyl-[acyl-carrier protein] (R11671). Catalysed by [acyl-carrier-protein] S-malonyltransferase: MCAT.
  4-Hydroxybenzoate + all-trans-Nonaprenyl diphosphate <=> 3-Nonaprenyl-4-hydroxybenzoate. all-trans-Nonaprenyl diphosphate + 4-Hydroxybenzoate <=> Diphosphate + 3-Nonaprenyl-4-hydroxybenzoate (R07273, EC 2.5.1.39). Catalysed by 4-hydroxybenzoate polyprenyltransferase: 103072505, COQ2.
  (9Z,12Z,15Z)-Octadecatrienoic acid <=> Stearidonic acid. (9Z,12Z,15Z)-Octadecatrienoic acid + Reduced acceptor + Oxygen <=> Stearidonic acid + Acceptor + 2 H2O (R07861, EC 1.14.19.-). Catalysed by acyl-CoA 6-desaturase (Delta-6 desaturase): FADS2 (103083143).
  L-Aspartate <=> Oxaloacetate. L-Aspartate + 2-Oxoglutarate <=> Oxaloacetate + L-Glutamate (R00355, EC 2.6.1.1). Catalysed by aspartate aminotransferase, cytoplasmic: GOT1L1, GOT1; aspartate aminotransferase, mitochondrial: GOT2.
  Pyruvate <=> Phosphoenolpyruvate. ATP + Pyruvate <=> ADP + Phosphoenolpyruvate (R00200, EC 2.7.1.40). Catalysed by pyruvate kinase: PKM (103073555); pyruvate kinase isozymes R/L: PKLR (103089176).
  Pyruvate <=> Acetyl-CoA. Pyruvate + CoA + NAD+ <=> Acetyl-CoA + CO2 + NADH + H+ (R00209, EC 1.2.1.104). Catalysed by pyruvate dehydrogenase E1 component subunit alpha: PDHA1 (103089751); pyruvate dehydrogenase E1 component subunit beta: PDHB (103085112); dihydrolipoyl dehydrogenase: DLD; pyruvate dehydrogenase E2 component (dihydrolipoyllysine-residue acetyltransferase): DLAT (103089647).
